Pathway: Fatty acid degradation - Pseudomonas syringae CC1557
KEGG pathway psyr00071
Organism: Pseudomonas syringae CC1557 (Prokaryotes > Bacteria > other Gammaproteobacteria > Pseudomonas)
The steps and any description are KEGG's general ones. This genome's genes are matched to them by orthology.
Class: Metabolism > Lipid metabolism

[beta-Oxidation (module M00087, complete in this genome)]
1) Palmitoyl-CoA => trans-Hexadec-2-enoyl-CoA. Palmitoyl-CoA + FAD <=> trans-Hexadec-2-enoyl-CoA + FADH2 (R01279, EC 1.3.8.7, 1.3.99.-). Catalysed by acyl-CoA dehydrogenase: N018_14900; acyl-CoA dehydrogenase: N018_18145.
2) trans-Hexadec-2-enoyl-CoA <=> (S)-3-Hydroxyhexadecanoyl-CoA. (S)-3-Hydroxyhexadecanoyl-CoA <=> trans-Hexadec-2-enoyl-CoA + H2O (R04738, EC 4.2.1.17). Catalysed by enoyl-CoA hydratase: N018_15030, N018_08745, N018_11390; 3-hydroxyacyl-CoA dehydrogenase / enoyl-CoA hydratase / 3-hydroxybutyryl-CoA epimerase / enoyl-CoA isomerase: fadB (N018_16510).
3) (S)-3-Hydroxyhexadecanoyl-CoA <=> 3-Oxopalmitoyl-CoA. (S)-3-Hydroxyhexadecanoyl-CoA + NAD+ <=> 3-Oxopalmitoyl-CoA + NADH + H+ (R04737, EC 1.1.1.35). Catalysed by 3-hydroxyacyl-CoA dehydrogenase / enoyl-CoA hydratase / 3-hydroxybutyryl-CoA epimerase / enoyl-CoA isomerase: fadB.
4) 3-Oxopalmitoyl-CoA <=> Tetradecanoyl-CoA + Acetyl-CoA. Tetradecanoyl-CoA + Acetyl-CoA <=> CoA + 3-Oxopalmitoyl-CoA (R03991, EC 2.3.1.16). Catalysed by acetyl-CoA acyltransferase: fadA (N018_16505).
5) Tetradecanoyl-CoA => trans-Tetradec-2-enoyl-CoA. Tetradecanoyl-CoA + FAD <=> trans-Tetradec-2-enoyl-CoA + FADH2 (R03990, EC 1.3.8.7, 1.3.99.-). Catalysed by acyl-CoA dehydrogenase: N018_14900; acyl-CoA dehydrogenase: N018_18145.
6) trans-Tetradec-2-enoyl-CoA <=> (S)-3-Hydroxytetradecanoyl-CoA. (S)-3-Hydroxytetradecanoyl-CoA <=> trans-Tetradec-2-enoyl-CoA + H2O (R04740, EC 4.2.1.17). Catalysed by enoyl-CoA hydratase: N018_15030, N018_08745, N018_11390; 3-hydroxyacyl-CoA dehydrogenase / enoyl-CoA hydratase / 3-hydroxybutyryl-CoA epimerase / enoyl-CoA isomerase: fadB.
7) (S)-3-Hydroxytetradecanoyl-CoA <=> 3-Oxotetradecanoyl-CoA. (S)-3-Hydroxytetradecanoyl-CoA + NAD+ <=> 3-Oxotetradecanoyl-CoA + NADH (R04739, EC 1.1.1.35). Catalysed by 3-hydroxyacyl-CoA dehydrogenase / enoyl-CoA hydratase / 3-hydroxybutyryl-CoA epimerase / enoyl-CoA isomerase: fadB.
8) 3-Oxotetradecanoyl-CoA <=> Lauroyl-CoA + Acetyl-CoA. Lauroyl-CoA + Acetyl-CoA <=> CoA + 3-Oxotetradecanoyl-CoA (R03858, EC 2.3.1.16). Catalysed by acetyl-CoA acyltransferase: fadA.
9) Lauroyl-CoA => 2-trans-Dodecenoyl-CoA. Lauroyl-CoA + FAD <=> 2-trans-Dodecenoyl-CoA + FADH2 (R03857, EC 1.3.8.7, 1.3.99.-). Catalysed by acyl-CoA dehydrogenase: N018_14900; acyl-CoA dehydrogenase: N018_18145.
10) 2-trans-Dodecenoyl-CoA <=> (S)-3-Hydroxydodecanoyl-CoA. (S)-3-Hydroxydodecanoyl-CoA <=> 2-trans-Dodecenoyl-CoA + H2O (R04170, EC 4.2.1.17). Catalysed by enoyl-CoA hydratase: N018_15030, N018_08745, N018_11390; 3-hydroxyacyl-CoA dehydrogenase / enoyl-CoA hydratase / 3-hydroxybutyryl-CoA epimerase / enoyl-CoA isomerase: fadB.
11) (S)-3-Hydroxydodecanoyl-CoA <=> 3-Oxododecanoyl-CoA. (S)-3-Hydroxydodecanoyl-CoA + NAD+ <=> 3-Oxododecanoyl-CoA + NADH + H+ (R04741, EC 1.1.1.35). Catalysed by 3-hydroxyacyl-CoA dehydrogenase / enoyl-CoA hydratase / 3-hydroxybutyryl-CoA epimerase / enoyl-CoA isomerase: fadB.
12) 3-Oxododecanoyl-CoA <=> Decanoyl-CoA + Acetyl-CoA. Decanoyl-CoA + Acetyl-CoA <=> CoA + 3-Oxododecanoyl-CoA (R04742, EC 2.3.1.16). Catalysed by acetyl-CoA acyltransferase: fadA.
13) Decanoyl-CoA => trans-Dec-2-enoyl-CoA. Decanoyl-CoA + FAD <=> trans-Dec-2-enoyl-CoA + FADH2 (R04754, EC 1.3.8.7, 1.3.99.-). Catalysed by acyl-CoA dehydrogenase: N018_14900; acyl-CoA dehydrogenase: N018_18145.
14) trans-Dec-2-enoyl-CoA <=> (S)-Hydroxydecanoyl-CoA. (S)-Hydroxydecanoyl-CoA <=> trans-Dec-2-enoyl-CoA + H2O (R04744, EC 4.2.1.17). Catalysed by enoyl-CoA hydratase: N018_15030, N018_08745, N018_11390; 3-hydroxyacyl-CoA dehydrogenase / enoyl-CoA hydratase / 3-hydroxybutyryl-CoA epimerase / enoyl-CoA isomerase: fadB.
15) (S)-Hydroxydecanoyl-CoA <=> 3-Oxodecanoyl-CoA. Reaction R04743. No gene is listed for this step.
16) 3-Oxodecanoyl-CoA <=> Octanoyl-CoA + Acetyl-CoA. Octanoyl-CoA + Acetyl-CoA <=> CoA + 3-Oxodecanoyl-CoA (R03778, EC 2.3.1.16). Catalysed by acetyl-CoA acyltransferase: fadA.
17) Octanoyl-CoA => trans-Oct-2-enoyl-CoA. Octanoyl-CoA + FAD <=> trans-Oct-2-enoyl-CoA + FADH2 (R03777, EC 1.3.8.7, 1.3.99.-). Catalysed by acyl-CoA dehydrogenase: N018_14900; acyl-CoA dehydrogenase: N018_18145.
18) trans-Oct-2-enoyl-CoA <=> (S)-3-Hydroxyoctanoyl-CoA. (S)-3-Hydroxyoctanoyl-CoA <=> trans-Oct-2-enoyl-CoA + H2O (R04746, EC 4.2.1.17). Catalysed by enoyl-CoA hydratase: N018_15030, N018_08745, N018_11390; 3-hydroxyacyl-CoA dehydrogenase / enoyl-CoA hydratase / 3-hydroxybutyryl-CoA epimerase / enoyl-CoA isomerase: fadB.
19) (S)-3-Hydroxyoctanoyl-CoA <=> 3-Oxooctanoyl-CoA. (S)-3-Hydroxyoctanoyl-CoA + NAD+ <=> 3-Oxooctanoyl-CoA + NADH + H+ (R04745, EC 1.1.1.35). Catalysed by 3-hydroxyacyl-CoA dehydrogenase / enoyl-CoA hydratase / 3-hydroxybutyryl-CoA epimerase / enoyl-CoA isomerase: fadB.
20) 3-Oxooctanoyl-CoA <=> Hexanoyl-CoA + Acetyl-CoA. Hexanoyl-CoA + Acetyl-CoA <=> CoA + 3-Oxooctanoyl-CoA (R04747, EC 2.3.1.16). Catalysed by acetyl-CoA acyltransferase: fadA.
21) Hexanoyl-CoA => trans-Hex-2-enoyl-CoA. Hexanoyl-CoA + FAD <=> trans-Hex-2-enoyl-CoA + FADH2 (R04751, EC 1.3.8.7, 1.3.99.-). Catalysed by acyl-CoA dehydrogenase: N018_14900; acyl-CoA dehydrogenase: N018_18145.
22) trans-Hex-2-enoyl-CoA <=> (S)-Hydroxyhexanoyl-CoA. (S)-Hydroxyhexanoyl-CoA <=> trans-Hex-2-enoyl-CoA + H2O (R04749, EC 4.2.1.17). Catalysed by enoyl-CoA hydratase: N018_15030, N018_08745, N018_11390; 3-hydroxyacyl-CoA dehydrogenase / enoyl-CoA hydratase / 3-hydroxybutyryl-CoA epimerase / enoyl-CoA isomerase: fadB.
23) (S)-Hydroxyhexanoyl-CoA <=> 3-Oxohexanoyl-CoA. (S)-Hydroxyhexanoyl-CoA + NAD+ <=> 3-Oxohexanoyl-CoA + NADH + H+ (R04748, EC 1.1.1.35). Catalysed by 3-hydroxyacyl-CoA dehydrogenase / enoyl-CoA hydratase / 3-hydroxybutyryl-CoA epimerase / enoyl-CoA isomerase: fadB.
24) 3-Oxohexanoyl-CoA <=> Butanoyl-CoA + Acetyl-CoA. Acetyl-CoA + Butanoyl-CoA <=> CoA + 3-Oxohexanoyl-CoA (R01177, EC 2.3.1.16, 2.3.1.9). Catalysed by acetyl-CoA C-acetyltransferase: N018_21570, N018_03645, N018_11385; acetyl-CoA acyltransferase: fadA.
25) Butanoyl-CoA => Crotonoyl-CoA. Butanoyl-CoA + FAD <=> FADH2 + Crotonoyl-CoA (R01175, EC 1.3.8.7, 1.3.99.-). Catalysed by acyl-CoA dehydrogenase: N018_14900; acyl-CoA dehydrogenase: N018_18145.
26) Crotonoyl-CoA <=> (S)-3-Hydroxybutanoyl-CoA. (S)-3-Hydroxybutanoyl-CoA <=> Crotonoyl-CoA + H2O (R03026, EC 4.2.1.17). Catalysed by enoyl-CoA hydratase: N018_15030, N018_08745, N018_11390; 3-hydroxyacyl-CoA dehydrogenase / enoyl-CoA hydratase / 3-hydroxybutyryl-CoA epimerase / enoyl-CoA isomerase: fadB.
27) (S)-3-Hydroxybutanoyl-CoA <=> Acetoacetyl-CoA. (S)-3-Hydroxybutanoyl-CoA + NAD+ <=> Acetoacetyl-CoA + NADH + H+ (R01975, EC 1.1.1.35). Catalysed by 3-hydroxyacyl-CoA dehydrogenase / enoyl-CoA hydratase / 3-hydroxybutyryl-CoA epimerase / enoyl-CoA isomerase: fadB.
28) Acetoacetyl-CoA <=> Acetyl-CoA. 2 Acetyl-CoA <=> CoA + Acetoacetyl-CoA (R00238, EC 2.3.1.16, 2.3.1.9). Catalysed by acetyl-CoA C-acetyltransferase: N018_21570, N018_03645, N018_11385; acetyl-CoA acyltransferase: fadA.

[Further reactions]
  Hexadecanoic acid <=> Palmitoyl-CoA. ATP + Hexadecanoic acid + CoA <=> AMP + Palmitoyl-CoA + Diphosphate (R01280, EC 6.2.1.3). Catalysed by long-chain-fatty-acid---CoA ligase: N018_06340, N018_06345.
  (S)-3-Hydroxybutanoyl-CoA <=> (R)-3-Hydroxybutanoyl-CoA (R03276, EC 5.1.2.3). Catalysed by 3-hydroxyacyl-CoA dehydrogenase / enoyl-CoA hydratase / 3-hydroxybutyryl-CoA epimerase / enoyl-CoA isomerase: fadB.
  Glutaryl-CoA => Crotonoyl-CoA. Glutaryl-CoA + FAD <=> FADH2 + Crotonoyl-CoA + CO2 (R02487, EC 1.3.8.6). Catalysed by glutaryl-CoA dehydrogenase: N018_25320.
  cis,cis-3,6-Dodecadienoyl-CoA <=> trans,cis-Lauro-2,6-dienoyl-CoA (R04756, EC 5.3.3.8). Catalysed by 3-hydroxyacyl-CoA dehydrogenase / enoyl-CoA hydratase / 3-hydroxybutyryl-CoA epimerase / enoyl-CoA isomerase: fadB.
  Primary alcohol <=> Aldehyde. Primary alcohol + NAD+ <=> Aldehyde + NADH + H+ (R00623, EC 1.1.1.1). Catalysed by S-(hydroxymethyl)glutathione dehydrogenase / alcohol dehydrogenase: N018_18870; alcohol dehydrogenase, propanol-preferring: N018_14285; alcohol dehydrogenase: N018_05215.
  Aldehyde <=> Fatty acid. Aldehyde + NAD+ + H2O <=> Fatty acid + NADH + H+ (R00631, EC 1.2.1.3). Catalysed by aldehyde dehydrogenase (NAD+): N018_17140, N018_07865, N018_07915.
  Oxidized rubredoxin => Reduced rubredoxin. 2 Reduced rubredoxin + NAD+ + H+ <=> 2 Oxidized rubredoxin + NADH (R02000, EC 1.18.1.1). Catalysed by rubredoxin---NAD+ reductase: N018_25385.

[Modules complete in this genome]
  beta-Oxidation, acyl-CoA synthesis (M00086)
  beta-Oxidation (M00087)
